Murein Recycling in an organism or community that the file does not name
Subsystem of bin60.mdl (vicru93/Community-scale-metabolic-modelling-in-AD), a genome-scale metabolic model of an organism or community that the file does not name. It holds 6 reactions and 12 genes.
The model file names no subsystems; reactions are grouped by the subsystem or pathway that their identifiers have in BiGG, VMH, KEGG or MetaCyc, so a group may be only a fragment of its pathway.

- H2O + N-Acetyl-D-glucosamine(anhydrous)N-Acetylmuramyl-tetrapeptide <=> N-Acetyl-D-glucosamine + 1,6-anhydrous-N-Acetylmuramyl-tetrapeptide in the cytosol. N-Acetyl-D-glucosamine(anhydrous)N-Acetylmuramyl-tetrapeptide beta -1,4-N-acetylglucosaminidase, encoded by bin60.fa_assembly.RAST.CDS.234_mRNA and bin60.fa_assembly.RAST.CDS.234.
- H2O + 1,6-anhydrous-N-Acetylmuramyl-tetrapeptide <=> L-alanine-D-glutamate-meso-2,6-diaminoheptanedioate-D-alanine + 1,6-anhydrous-N-Acetylmuramate in the cytosol. anhydrous-N-Acetylmuramyl-tetrapeptide amidase, encoded by bin60.fa_assembly.RAST.CDS.2641_mRNA and bin60.fa_assembly.RAST.CDS.2641 and bin60.fa_assembly.RAST.CDS.2381_mRNA and bin60.fa_assembly.RAST.CDS.3358_mRNA and bin60.fa_assembly.RAST.CDS.3789 and bin60.fa_assembly.RAST.CDS.3789_mRNA and bin60.fa_assembly.RAST.CDS.2381 and bin60.fa_assembly.RAST.CDS.3358.
- H2O + N-Acetyl-D-glucosamine(anhydrous)N-Acetylmuramyl-tetrapeptide <=> L-alanine-D-glutamate-meso-2,6-diaminoheptanedioate-D-alanine + N-Acetyl-D-glucosamine(anhydrous)N-Acetylmuramic acid in the cytosol. N-Acetyl-D-glucosamine(anhydrous)N-Acetylmuramyl-tetrapeptide amidase, encoded by bin60.fa_assembly.RAST.CDS.2641_mRNA and bin60.fa_assembly.RAST.CDS.2641 and bin60.fa_assembly.RAST.CDS.2381_mRNA and bin60.fa_assembly.RAST.CDS.3358_mRNA and bin60.fa_assembly.RAST.CDS.3789 and bin60.fa_assembly.RAST.CDS.3789_mRNA and bin60.fa_assembly.RAST.CDS.2381 and bin60.fa_assembly.RAST.CDS.3358.
- H2O + N-Acetyl-D-glucosamine(anhydrous)N-Acetylmuramyl-tripeptide <=> L-alanine-D-glutamate-meso-2,6-diaminoheptanedioate + N-Acetyl-D-glucosamine(anhydrous)N-Acetylmuramic acid in the cytosol. N-Acetyl-D-glucosamine(anhydrous)N-Acetylmuramyl-tripeptide amidase, encoded by bin60.fa_assembly.RAST.CDS.2641_mRNA and bin60.fa_assembly.RAST.CDS.2641 and bin60.fa_assembly.RAST.CDS.2381_mRNA and bin60.fa_assembly.RAST.CDS.3358_mRNA and bin60.fa_assembly.RAST.CDS.3789 and bin60.fa_assembly.RAST.CDS.3789_mRNA and bin60.fa_assembly.RAST.CDS.2381 and bin60.fa_assembly.RAST.CDS.3358.
- H2O + 1,6-anhydrous-N-Acetylmuramyl-tripeptide <=> L-alanine-D-glutamate-meso-2,6-diaminoheptanedioate + 1,6-anhydrous-N-Acetylmuramate in the cytosol. anhydrous-N-Acetylmuramyl-tripeptide amidase, encoded by bin60.fa_assembly.RAST.CDS.2641_mRNA and bin60.fa_assembly.RAST.CDS.2641 and bin60.fa_assembly.RAST.CDS.2381_mRNA and bin60.fa_assembly.RAST.CDS.3358_mRNA and bin60.fa_assembly.RAST.CDS.3789 and bin60.fa_assembly.RAST.CDS.3789_mRNA and bin60.fa_assembly.RAST.CDS.2381 and bin60.fa_assembly.RAST.CDS.3358.
- H2O + ATP + 1,6-anhydrous-N-Acetylmuramate => ADP + MurNAc 6-phosphate in the cytosol. 1,6-anhydrous-N-Acetylmuramate kinase, encoded by (bin60.fa_assembly.RAST.CDS.2836_mRNA and bin60.fa_assembly.RAST.CDS.2836) or bin60.fa_assembly.RAST.CDS.2836.